blankName (saracardoso/Metabolic_Models): Beta oxidation of unsaturated fatty acids (n-9) (mitochondrial)
Organism: Homo sapiens
21 reactions and 14 genes.

1. MAR03218, EC 1.3.8.7, 1.3.8.8, 1.3.8.9, 1.3.99.-
   (13Z)-docosenoyl-CoA + FAD -> FADH2 + trans,cis-2,13-docosadienoyl-CoA  (mitochondria)
   Genes: ACADVL or ACADL or ACADM or ACAD9

2. MAR03219, EC 4.2.1.17
   H2O + trans,cis-2,13-docosadienoyl-CoA -> 3(S)-hydroxy-13-cis-docosenoyl-CoA  (mitochondria)
   Genes: HADHA and EHHADH and ECHS1

3. MAR03220, EC 1.1.1.35, 1.1.1.211
   3(S)-hydroxy-13-cis-docosenoyl-CoA + NAD+ -> 3-oxo-13cis-docosenoyl-CoA + H+ + NADH  (mitochondria)
   Genes: HSD17B10 and HADHA and HADH

4. MAR03221, EC 2.3.1.16, 1.1.1.211
   3-oxo-13cis-docosenoyl-CoA + CoA -> (11Z)-eicosenoyl-CoA + acetyl-CoA  (mitochondria)
   Genes: HADHA and HADHB and ACAA2

5. MAR03222, EC 1.3.8.7, 1.3.8.8, 1.3.8.9, 1.3.99.-
   (11Z)-eicosenoyl-CoA + FAD -> FADH2 + trans,cis-2,11-eicosadienoyl-CoA  (mitochondria)
   Genes: ACADVL or ACADL or ACADM or ACAD9

6. MAR03223, EC 4.2.1.17
   H2O + trans,cis-2,11-eicosadienoyl-CoA -> 3(S)-hydroxy-11-cis-eicosenoyl-CoA  (mitochondria)
   Genes: HADHA and EHHADH and ECHS1

7. MAR03224, EC 1.1.1.35, 1.1.1.211
   3(S)-hydroxy-11-cis-eicosenoyl-CoA + NAD+ -> 3-oxo-11-cis-eicosenoyl-CoA + H+ + NADH  (mitochondria)
   Genes: HSD17B10 and HADHA and HADH

8. MAR03225, EC 2.3.1.16, 1.1.1.211
   3-oxo-11-cis-eicosenoyl-CoA + CoA -> acetyl-CoA + oleoyl-CoA  (mitochondria)
   Genes: HADHA and HADHB and ACAA2

9. MAR03226, EC 1.3.8.7, 1.3.8.8, 1.3.8.9, 1.3.99.-
   FAD + oleoyl-CoA -> FADH2 + trans,cis-octadeca-2,9-dienoyl-CoA  (mitochondria)
   Genes: ACADVL or ACADL or ACADM or ACAD9

10. MAR03227, EC 4.2.1.17
   H2O + trans,cis-octadeca-2,9-dienoyl-CoA -> (S)-3-hydroxyoleyleoyl-CoA  (mitochondria)
   Genes: HADHA and EHHADH and ECHS1

11. MAR03228, EC 1.1.1.35, 1.1.1.211
   (S)-3-hydroxyoleyleoyl-CoA + NAD+ -> 3-oxooleoyl-CoA + H+ + NADH  (mitochondria)
   Genes: HSD17B10 and HADHA and HADH

12. MAR03229, EC 2.3.1.16, 1.1.1.211
   3-oxooleoyl-CoA + CoA -> 7-hexadecenoyl-CoA + acetyl-CoA  (mitochondria)
   Genes: HADHA and HADHB and ACAA2

13. MAR03230, EC 1.3.8.7, 1.3.8.8, 1.3.8.9, 1.3.99.-
   7-hexadecenoyl-CoA + FAD -> FADH2 + trans,cis-hexadeca-2,7-dienoyl-CoA  (mitochondria)
   Genes: ACADVL or ACADL or ACADM or ACAD9
   Evidence: PMID 1047780, 8973539, 11135616

14. MAR03231, EC 4.2.1.17
   H2O + trans,cis-hexadeca-2,7-dienoyl-CoA -> (S)-3-hydroxy-7-hexadecenoyl-CoA  (mitochondria)
   Genes: HADHA and EHHADH and ECHS1
   Evidence: PMID 9920399, 10407780, 9568246, 7923814

15. MAR03232, EC 1.1.1.35, 1.1.1.211
   (S)-3-hydroxy-7-hexadecenoyl-CoA + NAD+ -> 3-oxo-7-hexadecenoyl-CoA + H+ + NADH  (mitochondria)
   Genes: HSD17B10 and HADHA and HADH
   Evidence: PMID 7923814, 8319713, 11427448, 9920399

16. MAR03233, EC 2.3.1.16, 1.1.1.211
   3-oxo-7-hexadecenoyl-CoA + CoA -> 5-tetradecenoyl-CoA + acetyl-CoA  (mitochondria)
   Genes: HADHA and HADHB and ACAA2
   Evidence: PMID 7923814, 9920399, 9568246

17. MAR03234, EC 1.3.8.7, 1.3.8.8, 1.3.8.9, 1.3.99.-
   5-tetradecenoyl-CoA + FAD -> FADH2 + trans,cis-myristo-2,5-dienoyl-CoA  (mitochondria)
   Genes: ACADVL or ACADL or ACADM or ACAD9
   Evidence: PMID 1047780, 8973539, 11135616

18. MAR03235, EC 4.2.1.17
   H2O + trans,cis-myristo-2,5-dienoyl-CoA -> cis-(3S)-hydroxytetradec-5-enoyl-CoA  (mitochondria)
   Genes: HADHA and EHHADH and ECHS1
   Evidence: PMID 9568246, 7923814, 9920399, 10407780

19. MAR03236, EC 1.1.1.35, 1.1.1.211
   cis-(3S)-hydroxytetradec-5-enoyl-CoA + NAD+ -> 3-oxomyrist-5-enoyl-CoA + H+ + NADH  (mitochondria)
   Genes: HSD17B10 and HADHA and HADH
   Evidence: PMID 8319713, 11427448, 9920399, 7923814

20. MAR03237, EC 2.3.1.16, 1.1.1.211
   3-oxomyrist-5-enoyl-CoA + CoA -> (3Z)-dodecenoyl-CoA + acetyl-CoA  (mitochondria)
   Genes: HADHA and HADHB and ACAA2
   Evidence: PMID 9920399, 9568246, 7923814

21. MAR03239, EC 5.3.3.8, 5.3.3.-
   (2E)-dodecenoyl-CoA <-> (3Z)-dodecenoyl-CoA  (mitochondria)
   Genes: ECH1 or ECI1 or ECI2
   Evidence: PMID 8486162

Genes: ACADVL, ACADL, ACADM, ACAD9, HADHA, EHHADH, ECHS1, HSD17B10, HADH, HADHB, ACAA2, ECH1, ECI1, ECI2